A KEGG organism pathway
Organism: Mycobacterium avium subsp. paratuberculosis K-10 (Prokaryotes > Bacteria > Actinomycetota > Mycobacterium)
The steps and any description are KEGG's general ones. This genome's genes are matched to them by orthology.

Reaction sequence 1
(1) Acetyl-CoA <=> Acetyl phosphate. Acetyl-CoA + Orthophosphate <=> CoA + Acetyl phosphate (R00230, EC 2.3.1.8). Catalysed by phosphate acetyltransferase: pta (MAP_3885).
(2) Acetyl phosphate <=> Acetate. ATP + Acetate <=> ADP + Acetyl phosphate (R00315, EC 2.7.2.1). Catalysed by acetate kinase: ackA (MAP_3886).

Reaction sequence 2 (genes listed for only part of it)
(1) Acetyl-CoA => Pyruvate. 2 Reduced ferredoxin + Acetyl-CoA + CO2 + 2 H+ <=> 2 Oxidized ferredoxin + Pyruvate + CoA (R01196, EC 1.2.7.11). Catalysed by 2-oxoglutarate/2-oxoacid ferredoxin oxidoreductase subunit alpha: MAP_2277c; 2-oxoglutarate/2-oxoacid ferredoxin oxidoreductase subunit beta: MAP_2276c.
(2) Pyruvate => Phosphoenolpyruvate. ATP + Pyruvate + Orthophosphate <=> AMP + Phosphoenolpyruvate + Diphosphate (R00206, EC 2.7.9.1). Catalysed by pyruvate, orthophosphate dikinase: ppdK (MAP_2664).
(3) Phosphoenolpyruvate => Oxaloacetate. Orthophosphate + Oxaloacetate <=> H2O + Phosphoenolpyruvate + CO2 (R00345, EC 4.1.1.31). Catalysed by phosphoenolpyruvate carboxylase: ppc (MAP_1169).
* Alternative to steps 2-3: Pyruvate => Oxaloacetate. ATP + Pyruvate + HCO3- <=> ADP + Orthophosphate + Oxaloacetate (R00344, EC 6.4.1.1). Catalysed by pyruvate carboxylase: pca (MAP_0294c).
(4) Oxaloacetate => (S)-Malate. (S)-Malate + NAD+ <=> Oxaloacetate + NADH + H+ (R00342, EC 1.1.1.37). Catalysed by malate dehydrogenase: mdh (MAP_2541c).
(5) (S)-Malate <=> Fumarate. (S)-Malate <=> Fumarate + H2O (R01082, EC 4.2.1.2). Catalysed by fumarate hydratase, class II: fum (MAP_2693).
(6) Fumarate <=> Succinate. Quinone + Succinate <=> Hydroquinone + Fumarate (R02164, EC 1.3.5.1). Catalysed by succinate dehydrogenase flavoprotein subunit: sdhA (MAP_3443), MAP_3698c; succinate dehydrogenase iron-sulfur subunit: sdhB (MAP_3444), MAP_3697c; succinate dehydrogenase cytochrome b subunit: sdhC (MAP_3441); succinate dehydrogenase membrane anchor subunit: sdhD (MAP_3442).
(7) Succinate => Succinyl-CoA. ATP + Succinate + CoA <=> ADP + Orthophosphate + Succinyl-CoA (R00405, EC 6.2.1.5). Catalysed by succinyl-CoA synthetase alpha subunit: sucD (MAP_0897); succinyl-CoA synthetase beta subunit: sucC (MAP_0896).
(8) Succinyl-CoA => 2-Oxoglutarate. 2 Reduced ferredoxin + Succinyl-CoA + CO2 + 2 H+ <=> 2 Oxidized ferredoxin + 2-Oxoglutarate + CoA (R01197, EC 1.2.7.11, 1.2.7.3). Catalysed by 2-oxoglutarate/2-oxoacid ferredoxin oxidoreductase subunit alpha: MAP_2277c; 2-oxoglutarate/2-oxoacid ferredoxin oxidoreductase subunit beta: MAP_2276c.
(9) 2-Oxoglutarate => Isocitrate. Isocitrate + NADP+ <=> 2-Oxoglutarate + CO2 + NADPH + H+ (R00267, EC 1.1.1.42). Catalysed by isocitrate dehydrogenase: icd1 (MAP_3455c), icd2 (MAP_3456c).
(10) Isocitrate => cis-Aconitate. Isocitrate <=> cis-Aconitate + H2O (R01900, EC 4.2.1.3). Catalysed by aconitate hydratase: acn (MAP_1201c).
(11) cis-Aconitate => Citrate. Citrate <=> cis-Aconitate + H2O (R01325, EC 4.2.1.3). Catalysed by aconitate hydratase: acn.
(12) Citrate => (3S)-Citryl-CoA. Reaction R01322. No gene is listed for this step.
(13) (3S)-Citryl-CoA => Oxaloacetate + Acetyl-CoA. Reaction R00354. No gene is listed for this step.

Further reactions
* Acetyl-CoA => Malonyl-CoA. ATP + Acetyl-CoA + HCO3- <=> ADP + Orthophosphate + Malonyl-CoA (R00742, EC 6.4.1.2). Catalysed by acetyl-CoA carboxylase biotin carboxyl carrier protein: MAP_3322c.
* (S)-Methylmalonyl-CoA => (R)-Methylmalonyl-CoA. (R)-Methylmalonyl-CoA <=> (S)-Methylmalonyl-CoA (R02765, EC 5.1.99.1). Catalysed by methylmalonyl-CoA/ethylmalonyl-CoA epimerase: MAP_2437.
* (R)-Methylmalonyl-CoA <=> Succinyl-CoA (R00833, EC 5.4.99.2). Catalysed by methylmalonyl-CoA mutase: mutA (MAP_1225), mutB (MAP_1226); methylmalonyl-CoA mutase, N-terminal domain: MAP_0673; methylmalonyl-CoA mutase, C-terminal domain: mcmA2 (MAP_0674).
* 2-Methylfumaryl-CoA <=> 3-Methylfumaryl-CoA (R09283, EC 5.4.1.3). Catalysed by 2-methylfumaryl-CoA isomerase: MAP_2406c.
* Acetoacetyl-CoA => Acetyl-CoA. 2 Acetyl-CoA <=> CoA + Acetoacetyl-CoA (R00238, EC 2.3.1.16, 2.3.1.9). Catalysed by acetyl-CoA C-acetyltransferase: fadA6 (MAP_0510), fadA5 (MAP_0521c), MAP_0542c, MAP_0686, fadA (MAP_0789), MAP_0898, MAP_1021c, MAP_1577, fadA (MAP_1714), MAP_2060c, MAP_2384, fadA3 (MAP_2407c), fadA4 (MAP_2436c), fadA2 (MAP_3693).
* 10-Formyltetrahydrofolate => 5,10-Methenyltetrahydrofolate. 5,10-Methenyltetrahydrofolate + H2O <=> 10-Formyltetrahydrofolate + H+ (R01655, EC 3.5.4.9). Catalysed by methylenetetrahydrofolate dehydrogenase (NADP+) / methenyltetrahydrofolate cyclohydrolase: folD (MAP_3463c).
* 5,10-Methenyltetrahydrofolate => 5,10-Methylenetetrahydrofolate. 5,10-Methylenetetrahydrofolate + NADP+ <=> 5,10-Methenyltetrahydrofolate + NADPH (R01220, EC 1.5.1.5). Catalysed by methylenetetrahydrofolate dehydrogenase (NADP+) / methenyltetrahydrofolate cyclohydrolase: folD.
* Acetate => Acetyl-CoA. ATP + Acetate + CoA <=> AMP + Diphosphate + Acetyl-CoA (R00235, EC 6.2.1.1). Catalysed by acetyl-CoA synthetase: acs (MAP_0407c).

This pathway is Carbon fixation pathways in prokaryotes - Mycobacterium avium subsp. paratuberculosis K-10.
KEGG pathway mpa00720
Class: Metabolism > Energy metabolism

Modules complete in this genome
* Phosphate acetyltransferase-acetate kinase pathway, acetyl-CoA => acetate (M00579)
